EMBL GEMs Eubacterium dolichum DSM 3991: NAD Metabolism
Organism: Eubacterium dolichum DSM 3991
4 reactions and 2 genes.
The model file names no subsystems; reactions are grouped by the subsystem or pathway that their identifiers have in BiGG, VMH, KEGG or MetaCyc, so a group may be only a fragment of its pathway.

1. Nicotinate-mononucleotide adenylyltransferase (NADS2), EC 6.3.5.1
   ATP + Deamino-NAD+ + L-Glutamine + H2O → AMP + L-Glutamate + H+ + NAD+ + Diphosphate  (cytosol)
   Genes: nadE

2. Nicotinamide ribonucleotide phosphohydrolase (NMNHYD), EC 3.1.3.5
   H2O + NMN → Phosphate + N Ribosylnicotinamide C11H15N2O5  (cytosol)
   Genes: EUBDOL_RS05410

3. Nicotinate D-ribonucleotide synthase (ATP) (NICRNS), EC 2.7.1.173
   ATP + Nicotinate D-ribonucleoside → ADP + H+ + Nicotinate D-ribonucleotide  (cytosol)
   Genes: EUBDOL_RS05410

4. 5'-nucleotidase (NT5C), EC 3.1.3.5
   H2O + Nicotinate D-ribonucleotide → Phosphate + Nicotinate D-ribonucleoside  (cytosol)